L-ornithine biosynthesis I in an organism or community that the file does not name
Subsystem of E_rectale_ATCC33656 (cumbof/muODE), a genome-scale metabolic model of an organism or community that the file does not name. It holds 6 reactions and 7 genes.

1. N2-Acetyl-L-ornithine amidohydrolase, EC 3.5.1.16
   H2O + N-Acetylornithine ⇌ Acetate + Ornithine  (cytosol)
   Genes: NC_012781_1_324

2. N-acetyl-L-citrulline amidohydrolase, EC 3.5.1.16
   H2O + N-Acetyl-L-citrulline ⇌ Acetate + Citrulline  (cytosol)
   Genes: NC_012781_1_324

3. N2-Acetyl-L-ornithine:2-oxoglutarate aminotransferase, EC 2.6.1.11
   2-Oxoglutarate + N-Acetylornithine ⇌ L-Glutamate + 2-Acetamido-5-oxopentanoate  (cytosol)
   Genes: NC_012781_1_1399 or NC_012781_1_83

4. Acetyl-CoA:L-glutamate N-acetyltransferase, EC 2.3.1.1
   L-Glutamate + Acetyl-CoA → H+ + CoA + N-Acetyl-L-glutamate  (cytosol)
   Genes: NC_012781_1_1023 or NC_012781_1_1912

5. ATP:N-acetyl-L-glutamate 5-phosphotransferase, EC 2.7.2.8
   ATP + N-Acetyl-L-glutamate ⇌ ADP + n-acetylglutamyl-phosphate  (cytosol)
   Genes: NC_012781_1_1398

6. N-acetyl-L-glutamate-5-semialdehyde:NADP+ 5-oxidoreductase (phosphrylating), EC 1.2.1.38
   Phosphate + NADP + 2-Acetamido-5-oxopentanoate ⇌ H+ + NADPH + n-acetylglutamyl-phosphate  (cytosol)
   Genes: NC_012781_1_1396